Pathway: Aminobenzoate degradation - Bacillus subtilis QB928
KEGG pathway bsq00627
Organism: Bacillus subtilis QB928 (Prokaryotes > Bacteria > Bacilli > Bacillus)
Genes are placed on KEGG's reference pathway by orthology. The organism may not use every step.
Class: Metabolism > Xenobiotics biodegradation and metabolism

Reactions
- Benzoyl phosphate => Benzoate. Benzoyl phosphate + H2O <=> Benzoate + Orthophosphate (R01421, EC 3.6.1.7). Catalysed by acylphosphatase: yflL (B657_07640).
- Phenol => 4-Hydroxybenzoate. 4-Hydroxybenzoate <=> Phenol + CO2 (R01238, EC 4.1.1.61). Catalysed by vanillate/4-hydroxybenzoate decarboxylase subunit C: ubiD (B657_03640).
